Reactions with no subsystem in Collinsella tanakaei (part 1 of 2)
Subsystem of 626935.0 (lanl/friendlyNets), a genome-scale metabolic model of Collinsella tanakaei. It holds 186 reactions and 123 genes.

- fa6 + ATP + CoA => AMP + fa6coa + PPi in the cytosol. FACOAL160(ISO) (EC 6.2.1.3), encoded by PWM20045.1.
- => DNA replication in the cytosol. DNA replication, encoded by (PWM22584.1 and PWM13586.1 and PWM13142.1 and PWM13560.1 and PWM13640.1 and PWM13587.1 and PWM13224.1 and PWM21162.1) or PWM13234.1.
- 0.00719528 Siroheme + 0.00719528 Mn2+ + 0.0544956 L-Tryptophan + 0.0251172 Phosphatidylglycerol dioctadecanoyl + 0.00309563 Stearoyllipoteichoic acid (n=24), linked, unsubstituted + 0.00309563 Stearoyllipoteichoic acid (n=24), linked, glucose substituted + 0.0251172 phosphatidylethanolamine dioctadecanoyl + 0.00719528 BIOT + 0.00719528 Putrescine + 0.0251172 Stearoylcardiolipin (B. subtilis) + 0.00719528 Spermidine + 0.00309563 Stearoyllipoteichoic acid (n=24), linked, N-acetyl-D-glucosamine + 0.00309563 tcam + 0.00719528 Ca2+ + 0.00719528 Zn2+ + 0.00309563 Stearoyllipoteichoic acid (n=24), linked, D-alanine substituted + 0.00719528 Cl- + 0.00719528 5-Methyltetrahydrofolate + 0.00719528 Pyridoxal phosphate + 0.0116907 dGTP + 0.00719528 S-Adenosyl-L-methionine + 0.409331 Glycine + 0.176189 L-Phenylalanine + RNA transcription + Protein biosynthesis + 0.161028 L-Proline + 0.00719528 Calomide + 0.00719528 Tetrahydrofolate + 0.00719528 FAD + 0.0151845 TTP + 0.0424026 GTP + 0.00309563 glycerol teichoic acid (n=45), linked, unsubstituted + 0.11104 L-Tyrosine + 0.186842 L-Threonine + 0.267561 L-Alanine + 0.00719528 Sulfate + 0.0261242 CTP + 0.261005 L-Glutamine + 41.2914 ATP + 0.00719528 NADP + 0.056954 L-Cysteine + 0.00719528 Fe2+ + 0.193398 L-Arginine + 0.00719528 Heme + 0.34746 L-Leucine + 0.00719528 UDP-N-acetylglucosamine + 0.00719528 CoA + 0.00719528 ACP + 0.148326 L-Aspartate + 0.00719528 TPP + 0.00309563 glycerol teichoic acid (n=45), linked, D-ala substituted + 0.00719528 Mg + 0.00309563 Bactoprenyl diphosphate + 0.00719528 NAD + DNA replication + 0.261005 L-Glutamate + 0.00309563 Peptidoglycan polymer (n subunits) + 0.0151845 dATP + 0.00719528 FMN + 0.00719528 K+ + 0.216753 L-Serine + 0.00719528 GSH + 0.00719528 Menaquinone 8 + 0.307716 L-Valine + 0.148326 L-Asparagine + 41.257 H+ + 0.0819482 L-Histidine + 0.113498 L-Methionine + 0.0116907 dCTP + 0.00719528 Riboflavin + 0.270429 L-Isoleucine + 0.0282247 UTP + 0.00719528 fe3 + 0.323695 L-Lysine + 0.00719528 10-Formyltetrahydrofolate + 0.00309563 glycerol teichoic acid (n=45), linked, glucose substituted + 0.00719528 Ubiquinone-8 + 0.00719528 Co2+ + 0.00719528 Cu2+ + 0.00719528 2-Demethylmenaquinone 8 => 0.00719528 apo-ACP + 0.00719528 Dimethylbenzimidazole + Biomass + 0.00719528 Cobinamide + 41.2498 Phosphate + 41.257 ADP + 0.0123825 Peptidoglycan polymer (n-1 subunits) + 45.354 H2O + 0.184897 PPi in the cytosol. biomass, no gene assigned.
- Prenol-45n teichoic acid-glucose substituted + Peptidoglycan polymer (n-1 subunits) <=> glycerol teichoic acid (n=45), linked, glucose substituted + H+ + Undecaprenylphosphate in the cytosol. Teichoic acid (glucose substituted) export (EC 3.6.3.40), encoded by PWM13175.1 or PWM14736.1 or PWM13083.1.
- Prenol-45n teichoic acid + Peptidoglycan polymer (n-1 subunits) <=> glycerol teichoic acid (n=45), linked, unsubstituted + H+ + Undecaprenylphosphate in the cytosol. Teichoic acid (unsubstituted) export (EC 3.6.3.40), encoded by PWM13175.1 or PWM14736.1 or PWM13083.1.
- Prenol-45n teichoic acid-alanine substituted + Peptidoglycan polymer (n-1 subunits) <=> glycerol teichoic acid (n=45), linked, D-ala substituted + H+ + Undecaprenylphosphate in the cytosol. Teichoic acid (D-alanine substituted) export (EC 3.6.3.40), encoded by PWM13175.1 or PWM14736.1 or PWM13083.1.
- Undecaprenyl-diphospho-N-acetylmuramoyl--N-acetylglucosamine-L-ala-D-glu-meso-2-6-diaminopimeloyl-D-ala-D-ala + Peptidoglycan polymer (n-1 subunits) <=> Bactoprenyl diphosphate + Peptidoglycan polymer (n subunits) in the cytosol. Peptidoglycan subunit synthesis, encoded by PWM21393.1 or PWM21396.1.
- H2O + gly-asp-L <=> Glycine + L-Aspartate in the cytosol. aminopeptidase (EC 3.4.13.18), encoded by PWM20806.1 or PWM15862.1 or PWM13200.1 or PWM13322.1 or PWM20389.1.
- Gly-Phe + H2O <=> L-Phenylalanine + Glycine in the cytosol. Gly-Phe aminopeptidase (EC 3.4.11.2), encoded by PWM20806.1 or PWM15862.1 or PWM13200.1 or PWM13322.1 or PWM20389.1.
- L-alanylglycine + H2O <=> L-Alanine + Glycine in the cytosol. aminopeptidase (EC 3.4.13.18), encoded by PWM20806.1 or PWM15862.1 or PWM13200.1 or PWM13322.1 or PWM20389.1.
- Gly-Tyr + H2O <=> Glycine + L-Tyrosine in the cytosol. Gly-Try aminopeptidase (EC 3.4.11.2), encoded by PWM20806.1 or PWM15862.1 or PWM13200.1 or PWM13322.1 or PWM20389.1.
- Gly-Gln + H2O <=> Glycine + L-Glutamine in the cytosol. aminopeptidase (EC 3.4.13.18), encoded by PWM20806.1 or PWM15862.1 or PWM13200.1 or PWM13322.1 or PWM20389.1.
- Gly-Cys + H2O <=> Glycine + L-Cysteine in the cytosol. Gly-Cys aminopeptidase (EC 3.4.11.2), encoded by PWM20806.1 or PWM15862.1 or PWM13200.1 or PWM13322.1 or PWM20389.1.
- gly-glu-L + H2O <=> L-Glutamate + Glycine in the cytosol. methionyl aminopeptidase, encoded by PWM20806.1 or PWM15862.1 or PWM13200.1 or PWM13322.1 or PWM20389.1.
- L-Glutamate + 10-Formyltetrahydrofolate + ATP => Phosphate + 10-Formyl-THF-L-glutamate + ADP + H+ in the cytosol. 10-Formyltetrahydrofolate:L-glutamate ligase (ADP-forming) (EC 6.3.2.12, 6.3.2.17), encoded by PWM13323.1 and PWM13323.1.
- ala-L-glu-L + H2O <=> L-Glutamate + L-Alanine in the cytosol. methionyl aminopeptidase, encoded by PWM20806.1 or PWM15862.1 or PWM13200.1 or PWM13322.1 or PWM20389.1.
- ala-L-Thr-L + H2O <=> L-Threonine + L-Alanine in the cytosol. methionyl aminopeptidase, encoded by PWM20806.1 or PWM15862.1 or PWM13200.1 or PWM13322.1 or PWM20389.1.
- Ala-Gln + H2O <=> L-Alanine + L-Glutamine in the cytosol. aminopeptidase (EC 3.4.13.18), encoded by PWM20806.1 or PWM15862.1 or PWM13200.1 or PWM13322.1 or PWM20389.1.
- ala-L-asp-L + H2O <=> L-Alanine + L-Aspartate in the cytosol. aminopeptidase (EC 3.4.13.18), encoded by PWM20806.1 or PWM15862.1 or PWM13200.1 or PWM13322.1 or PWM20389.1.
- Ala-His + H2O <=> L-Histidine + L-Alanine in the cytosol. aminopeptidase (EC 3.4.13.18), encoded by PWM20806.1 or PWM15862.1 or PWM13200.1 or PWM13322.1 or PWM20389.1.
- met-L-ala-L + H2O + H+ <=> L-Alanine + L-Methionine in the cytosol. methionyl aminopeptidase, encoded by PWM20806.1 or PWM15862.1 or PWM13200.1 or PWM13322.1 or PWM20389.1.
- Gly-Met + H2O <=> Glycine + L-Methionine in the cytosol. aminopeptidase (EC 3.4.13.18), encoded by PWM20806.1 or PWM15862.1 or PWM13200.1 or PWM13322.1 or PWM20389.1.
- Gly-Leu + H2O <=> Glycine + L-Leucine in the cytosol. Gly-Leu aminopeptidase (EC 3.4.11.2), encoded by PWM20806.1 or PWM15862.1 or PWM13200.1 or PWM13322.1 or PWM20389.1.
- gly-asn-L + H2O <=> Glycine + L-Asparagine in the cytosol. methionyl aminopeptidase, encoded by PWM20806.1 or PWM15862.1 or PWM13200.1 or PWM13322.1 or PWM20389.1.
- 1-Acyl-sn-glycero-3-phosphoethanolamine hexadec-9-enoyl + H2O <=> Glycerophosphoethanolamine + hexadecenoate + H+ in the cytosol. Lysophospholipase L1 (2-acylglycerophosphoethanolamine, n-C16:1) (periplasm) (EC 3.1.1.5), encoded by PWM13327.1.
- 2-Acyl-sn-glycero-3-phosphoethanolamine dodecanoyl + H2O <=> H+ + Glycerophosphoethanolamine + ddca in the cytosol. Lysophospholipase L2 (2-acylglycerophosphoethanolamine, n-C12:0) (EC 3.1.1.5), encoded by PWM13327.1.
- L-2-Lysophosphatidylethanolamine + H2O <=> H+ + Glycerophosphoethanolamine + octadecenoate in the cytosol. Lysophospholipase L1 (2-acylglycerophosphoethanolamine, n-C18:1) (periplasm) (EC 3.1.1.5), encoded by PWM13327.1.
- 2-Acyl-sn-glycero-3-phosphoethanolamine (n-C16:0) + H2O <=> Palmitate + H+ + Glycerophosphoethanolamine in the cytosol. Lysophospholipase L2 (2-acylglycerophosphoethanolamine, n-C16:0) (EC 3.1.1.5), encoded by PWM13327.1.
- 1-hexadecanoyl-sn-glycerol 3-phosphate + H2O <=> 2 H+ + Glycerol-3-phosphate + Palmitate in the cytosol. Lysophospholipase L1 (2-acylglycerophosphotidate, n-C16:0) (periplasm) (EC 3.1.1.5), encoded by PWM13327.1.
- Glycerol-3-phosphate + CDP-1,2-diisopentadecanoylglycerol <=> Diisopentadecanoylphosphatidylglycerophosphate + CMP in the cytosol. isopentadecanoyl-CDPdiacylglycerol:sn-glycerol-3-phosphate 3-phosphatidyltransferase (EC 2.7.8.5), encoded by PWM13542.1.
- 2-dodecanoyl-sn-glycerol 3-phosphate + H2O <=> ddca + 2 H+ + Glycerol-3-phosphate in the cytosol. Lysophospholipase L2 (2-acylglycerophosphotidate, n-C12:0) (EC 3.1.1.5), encoded by PWM13327.1.
- 1-dodecanoyl-sn-glycerol 3-phosphate + H2O <=> H+ + Glycerol-3-phosphate + ddca in the cytosol. Lysophospholipase L1 (2-acylglycerophosphotidate, n-C12:0) (periplasm) (EC 3.1.1.5), encoded by PWM13327.1.
- 2-octadec-11-enoyl-sn-glycerol 3-phosphate + H2O <=> octadecenoate + 2 H+ + Glycerol-3-phosphate in the cytosol. Lysophospholipase L2 (2-acylglycerophosphotidate, n-C18:1) (EC 3.1.1.5), encoded by PWM13327.1.
- 1-octadec-11-enoyl-sn-glycerol 3-phosphate + H2O <=> 2 H+ + Glycerol-3-phosphate + octadecenoate in the cytosol. Lysophospholipase L1 (2-acylglycerophosphotidate, n-C18:1) (periplasm) (EC 3.1.1.5), encoded by PWM13327.1.
- CDP-1,2-dianteisopentadecanoylglycerol + Glycerol-3-phosphate <=> Dianteisopentadecanoylphosphatidylglycerophosphate + CMP in the cytosol. anteisopentadecanoyl-CDPdiacylglycerol:sn-glycerol-3-phosphate 3-phosphatidyltransferase (EC 2.7.8.5), encoded by PWM13542.1.
- CDP-1,2-dihexadecanoylglycerol + Glycerol-3-phosphate <=> Phosphatidylglycerophosphate dihexadecanoyl + CMP in the cytosol. Phosphatidylglycerol synthase (n-C16:0) (EC 2.7.8.5), encoded by PWM13542.1.
- CDP-1,2-dioctadec-11-enoylglycerol + Glycerol-3-phosphate <=> Phosphatidylglycerophosphate dioctadec-11-enoyl + CMP in the cytosol. Phosphatidylglycerol synthase (n-C18:1) (EC 2.7.8.5), encoded by PWM13542.1.
- 2-octadecanoyl-sn-glycerol 3-phosphate + H2O <=> ocdca + 2 H+ + Glycerol-3-phosphate in the cytosol. Lysophospholipase L2 (2-acylglycerophosphotidate, n-C18:0) (EC 3.1.1.5), encoded by PWM13327.1.
- 1-octadecanoyl-sn-glycerol 3-phosphate + H2O <=> H+ + Glycerol-3-phosphate + ocdca in the cytosol. Lysophospholipase L1 (2-acylglycerophosphotidate, n-C18:0) (periplasm) (EC 3.1.1.5), encoded by PWM13327.1.
- Glycerol-3-phosphate + CDP-1,2-diisohexadecanoylglycerol <=> Diisohexadecanoylphosphatidylglycerophosphate + CMP in the cytosol. isohexadecanoyl-CDPdiacylglycerol:sn-glycerol-3-phosphate 3-phosphatidyltransferase (EC 2.7.8.5), encoded by PWM13542.1.
- 2-hexadec-9-enoyl-sn-glycerol 3-phosphate + H2O <=> 2 H+ + Glycerol-3-phosphate + hexadecenoate in the cytosol. Lysophospholipase L2 (2-acylglycerophosphotidate, n-C16:1) (EC 3.1.1.5), encoded by PWM13327.1.
- Dodecanoyl-ACP + Glycerol-3-phosphate => ACP + 1-dodecanoyl-sn-glycerol 3-phosphate in the cytosol. glycerol-3-phosphate acyltransferase (C12:0) (EC 2.3.1.15), encoded by PWM20046.1 or PWM13226.1.
- ATP + ACP + hexadecenoate => Hexadecenoyl-ACP + PPi + AMP + 2 H+ in the cytosol. acyl-[acyl-carrier-protein] synthetase  (n-C16:1) (EC 6.2.1.20), encoded by PWM20046.1 or PWM13226.1.
- ATP + ddca + ACP => PPi + AMP + H+ + Dodecanoyl-ACP in the cytosol. laurate-[acyl-carrier-protein] ligase (EC 6.2.1.20), encoded by PWM20046.1 or PWM13226.1.
- ATP + ACP + tetradecenoate => PPi + AMP + 2 H+ + Tetradecenoyl-ACP in the cytosol. acyl-[acyl-carrier-protein] synthetase  (n-C14:1) (EC 6.2.1.20), encoded by PWM20046.1 or PWM13226.1.
- Tetradecenoyl-ACP + 2 H+ + Glycerol-3-phosphate => ACP + 1-tetradec-7-enoyl-sn-glycerol 3-phosphate in the cytosol. glycerol-3-phosphate acyltransferase (C14:1) (EC 2.3.1.15), encoded by PWM20046.1 or PWM13226.1.
- 1-tetradec-7-enoyl-sn-glycerol 3-phosphate + H2O => tetradecenoate + 2 H+ + Glycerol-3-phosphate in the cytosol. Lysophospholipase L1 (2-acylglycerophosphotidate, n-C14:1) (periplasm) (EC 3.1.1.5), encoded by PWM13327.1.
- Glycerol-3-phosphate + CDP-1,2-dioctadecanoylglycerol <=> Phosphatidylglycerophosphate dioctadecanoyl + CMP in the cytosol. Phosphatidylglycerol synthase (n-C18:0) (EC 2.7.8.5), encoded by PWM13542.1.
- H2O + Phosphatidylglycerophosphate dioctadecanoyl => Phosphate + H+ + Phosphatidylglycerol dioctadecanoyl in the cytosol. phosphatidylglycerol phosphate phosphatase (n-C18:0) (EC 3.1.3.27), no gene assigned.
- 2 Phosphatidylglycerol dioctadecanoyl => Glycerol + Stearoylcardiolipin (B. subtilis) in the cytosol. stearoyl-cardiolipin synthase, no gene assigned.
- 2-hexadecanoyl-sn-glycerol 3-phosphate + H2O <=> 2 H+ + Glycerol-3-phosphate + Palmitate in the cytosol. Lysophospholipase L2 (2-acylglycerophosphotidate, n-C16:0) (EC 3.1.1.5), encoded by PWM13327.1.
- Glycerol-3-phosphate + CDP-1,2-ditetradec-7-enoylglycerol <=> Phosphatidylglycerophosphate ditetradec-7-enoyl + CMP in the cytosol. Phosphatidylglycerol synthase (n-C14:1) (EC 2.7.8.5), encoded by PWM13542.1.
- 2-tetradecanoyl-sn-glycerol 3-phosphate + H2O <=> 2 H+ + Glycerol-3-phosphate + Myristic acid in the cytosol. Lysophospholipase L2 (2-acylglycerophosphotidate, n-C14:0) (EC 3.1.1.5), encoded by PWM13327.1.
- Glycerol-3-phosphate + CDP-1,2-dianteisoheptadecanoylglycerol <=> Dianteisoheptadecanoylphosphatidylglycerophosphate + CMP in the cytosol. anteisoheptadecanoyl-CDPdiacylglycerol:sn-glycerol-3-phosphate 3-phosphatidyltransferase (EC 2.7.8.5), encoded by PWM13542.1.
- CDP-1,2-ditetradecanoylglycerol + Glycerol-3-phosphate <=> Phosphatidylglycerophosphate ditetradecanoyl + CMP in the cytosol. Phosphatidylglycerol synthase (n-C14:0) (EC 2.7.8.5), encoded by PWM13542.1.
- CDP-1,2-diisoheptadecanoylglycerol + Glycerol-3-phosphate <=> Diisoheptadecanoylphosphatidylglycerophosphate + CMP in the cytosol. isoheptadecanoyl-CDPdiacylglycerol:sn-glycerol-3-phosphate 3-phosphatidyltransferase (EC 2.7.8.5), encoded by PWM13542.1.
- Palmitoyl-ACP + 2 H+ + Glycerol-3-phosphate => ACP + 1-hexadecanoyl-sn-glycerol 3-phosphate in the cytosol. glycerol-3-phosphate acyltransferase (C16:0) (EC 2.3.1.15), encoded by PWM20046.1 or PWM13226.1.
- 1-hexadec-9-enoyl-sn-glycerol 3-phosphate + H2O <=> 2 H+ + Glycerol-3-phosphate + hexadecenoate in the cytosol. Lysophospholipase L1 (2-acylglycerophosphotidate, n-C16:1) (periplasm) (EC 3.1.1.5), encoded by PWM13327.1.
- Glycerol-3-phosphate + CDP-1,2-diisotetradecanoylglycerol <=> Diisotetradecanoylphosphatidylglycerophosphate + CMP in the cytosol. isotetradecanoyl-CDPdiacylglycerol:sn-glycerol-3-phosphate 3-phosphatidyltransferase (EC 2.7.8.5), encoded by PWM13542.1.
- H2O + 1-tetradecanoyl-sn-glycerol 3-phosphate <=> H+ + Glycerol-3-phosphate + Myristic acid in the cytosol. Lysophospholipase L1 (2-acylglycerophosphotidate, n-C14:0) (periplasm) (EC 3.1.1.5), encoded by PWM13327.1.
- Glycerol-3-phosphate + CDP-1,2-didodecanoylglycerol <=> Phosphatidylglycerophosphate didodecanoyl + CMP in the cytosol. Phosphatidylglycerol synthase (n-C12:0) (EC 2.7.8.5), encoded by PWM13542.1.
- Glycerol-3-phosphate + CDP-1,2-dihexadec-9-enoylglycerol <=> Phosphatidylglycerophosphate dihexadec-9-enoyl + CMP in the cytosol. Phosphatidylglycerol synthase (n-C16:1) (EC 2.7.8.5), encoded by PWM13542.1.
- 2-Acyl-sn-glycero-3-phosphoethanolamine tetradecanoyl + H2O <=> Myristic acid + H+ + Glycerophosphoethanolamine in the cytosol. Lysophospholipase L2 (2-acylglycerophosphoethanolamine, n-C14:0) (EC 3.1.1.5), encoded by PWM13327.1.
- 2-Acyl-sn-glycero-3-phosphoethanolamine octadec-11-enoyl + H2O <=> H+ + Glycerophosphoethanolamine + octadecenoate in the cytosol. Lysophospholipase L2 (2-acylglycerophosphoethanolamine, n-C18:1) (EC 3.1.1.5), encoded by PWM13327.1.
- 2-Acyl-sn-glycero-3-phosphoethanolamine (n-C18:0) + H2O <=> H+ + Glycerophosphoethanolamine + ocdca in the cytosol. Lysophospholipase L2 (2-acylglycerophosphoethanolamine, n-C18:0) (EC 3.1.1.5), encoded by PWM13327.1.
- 1-Acyl-sn-glycero-3-phosphoethanolamine tetradecanoyl + H2O <=> H+ + Glycerophosphoethanolamine + Myristic acid in the cytosol. Lysophospholipase L1 (2-acylglycerophosphoethanolamine, n-C14:0) (periplasm) (EC 3.1.1.5), encoded by PWM13327.1.
- 1-Acyl-sn-glycero-3-phosphoethanolamine dodecanoyl + H2O <=> H+ + Glycerophosphoethanolamine + ddca in the cytosol. Lysophospholipase L1 (2-acylglycerophosphoethanolamine, n-C12:0) (periplasm) (EC 3.1.1.5), encoded by PWM13327.1.
- 1-Acyl-sn-glycero-3-phosphoethanolamine hexadecanoyl + H2O <=> H+ + Palmitate + Glycerophosphoethanolamine in the cytosol. Lysophospholipase L1 (2-acylglycerophosphoethanolamine, n-C16:0) (periplasm) (EC 3.1.1.5), encoded by PWM13327.1.
- 1-Acyl-sn-glycero-3-phosphoglycerol hexadecanoyl + H2O <=> H+ + Palmitate + Glycerophosphoglycerol in the cytosol. Lysophospholipase L1 (2-acylglycerophosphoglycerol, n-C16:0) (periplasm) (EC 3.1.1.5), encoded by PWM13327.1.
- 2-Acyl-sn-glycero-3-phosphoglycerol hexadecanoyl + H2O <=> H+ + Palmitate + Glycerophosphoglycerol in the cytosol. Lysophospholipase L2 (2-acylglycerophosphoglycerol, n-C16:0) (EC 3.1.1.5), encoded by PWM13327.1.
- 1-Acyl-sn-glycero-3-phosphoglycerol hexadec-9-enoyl + H2O <=> Glycerophosphoglycerol + H+ + hexadecenoate in the cytosol. Lysophospholipase L1 (2-acylglycerophosphoglycerol, n-C16:1) (periplasm) (EC 3.1.1.5), encoded by PWM13327.1.
- 2-Acyl-sn-glycero-3-phosphoglycerol dodecanoyl + H2O <=> H+ + ddca + Glycerophosphoglycerol in the cytosol. Lysophospholipase L2 (2-acylglycerophosphoglycerol, n-C12:0) (EC 3.1.1.5), encoded by PWM13327.1.
- 1-Acyl-sn-glycero-3-phosphoglycerol dodecanoyl + H2O <=> H+ + ddca + Glycerophosphoglycerol in the cytosol. Lysophospholipase L1 (2-acylglycerophosphoglycerol, n-C12:0) (periplasm) (EC 3.1.1.5), encoded by PWM13327.1.
- 1-Acyl-sn-glycero-3-phosphoglycerol octadecanoyl + H2O <=> H+ + ocdca + Glycerophosphoglycerol in the cytosol. Lysophospholipase L1 (2-acylglycerophosphoglycerol, n-C18:0) (periplasm) (EC 3.1.1.5), encoded by PWM13327.1.
- 2-Acyl-sn-glycero-3-phosphoglycerol octadecanoyl + H2O <=> H+ + ocdca + Glycerophosphoglycerol in the cytosol. Lysophospholipase L2 (2-acylglycerophosphoglycerol, n-C18:0) (EC 3.1.1.5), encoded by PWM13327.1.
- 1-Acyl-sn-glycero-3-phosphoglycerol tetradec-7-enoyl + H2O <=> H+ + Glycerophosphoglycerol + tetradecenoate in the cytosol. Lysophospholipase L1 (2-acylglycerophosphoglycerol, n-C14:1) (periplasm) (EC 3.1.1.5), encoded by PWM13327.1.
- 2-Acyl-sn-glycero-3-phosphoglycerol tetradecanoyl + H2O <=> H+ + Glycerophosphoglycerol + Myristic acid in the cytosol. Lysophospholipase L2 (2-acylglycerophosphoglycerol, n-C14:0) (EC 3.1.1.5), encoded by PWM13327.1.
- 2-Acyl-sn-glycero-3-phosphoglycerol octadec-11-enoyl + H2O <=> H+ + Glycerophosphoglycerol + octadecenoate in the cytosol. Lysophospholipase L2 (2-acylglycerophosphoglycerol, n-C18:1) (EC 3.1.1.5), encoded by PWM13327.1.
- 1-Acyl-sn-glycero-3-phosphoglycerol tetradecanoyl + H2O <=> H+ + Glycerophosphoglycerol + Myristic acid in the cytosol. Lysophospholipase L1 (2-acylglycerophosphoglycerol, n-C14:0) (periplasm) (EC 3.1.1.5), encoded by PWM13327.1.
- 1-Acyl-sn-glycero-3-phosphoglycerol octadec-11-enoyl + H2O <=> H+ + Glycerophosphoglycerol + octadecenoate in the cytosol. Lysophospholipase L1 (2-acylglycerophosphoglycerol, n-C18:1) (periplasm) (EC 3.1.1.5), encoded by PWM13327.1.
- 2-Acyl-sn-glycero-3-phosphoglycerol hexadec-9-enoyl + H2O <=> H+ + Glycerophosphoglycerol + hexadecenoate in the cytosol. Lysophospholipase L2 (2-acylglycerophosphoglycerol, n-C16:1) (EC 3.1.1.5), encoded by PWM13327.1.
- ATP + CoA + hexadecenoate => Hexadecenoyl-CoA + PPi + AMP in the cytosol. fatty-acid--CoA ligase (hexadecenoate), peroxisomal, encoded by PWM20045.1.
- 2-Acyl-sn-glycero-3-phosphoethanolamine hexadec-9-enoyl + H2O <=> H+ + Glycerophosphoethanolamine + hexadecenoate in the cytosol. Lysophospholipase L2 (2-acylglycerophosphoethanolamine, n-C16:1) (EC 3.1.1.5), encoded by PWM13327.1.
- 1-Acyl-sn-glycero-3-phosphoethanolamine tetradec-7-enoyl + H2O <=> H+ + Glycerophosphoethanolamine + tetradecenoate in the cytosol. Lysophospholipase L1 (2-acylglycerophosphoethanolamine, n-C14:1) (periplasm) (EC 3.1.1.5), encoded by PWM13327.1.